Nicotinate and nicotinamide metabolism in Rubrobacter radiotolerans
Subsystem of KBase model GCF_000661895.1, a genome-scale metabolic model of Rubrobacter radiotolerans. It holds 12 reactions and 12 genes.
The model file names no subsystems; reactions are grouped by the subsystem or pathway that their identifiers have in BiGG, VMH, KEGG or MetaCyc, so a group may be only a fragment of its pathway.

1. N-Ribosylnicotinamide:orthophosphate ribosyltransferase, EC 2.4.2.1
   Phosphate + N-Ribosylnicotinamide <-> H+ + Nicotinamide + Ribose 1-phosphate  (cytosol)
   Genes: RRADSPS_RS11335

2. Nicotinamide amidohydrolase, EC 3.5.1.19, 3.5.1.4
   H2O + Nicotinamide -> NH3 + Niacin  (cytosol)
   Genes: RRADSPS_RS13085

3. Nicotinate D-ribonucleoside:orthophosphate ribosyltransferase, EC 2.4.2.1
   Phosphate + Nicotinate D-ribonucleoside <-> H+ + Niacin + Ribose 1-phosphate  (cytosol)
   Genes: RRADSPS_RS11335

4. Nicotinate D-ribonucleotide:diphosphate phosphoribosyltransferase, EC 2.4.2.11
   PPi + Nicotinate ribonucleotide <-> PRPP + Niacin  (cytosol)
   Genes: RRADSPS_RS06215

5. Nicotinate-nucleotide:pyrophosphate phosphoribosyltransferase (carboxylating), EC 2.4.2.19
   H+ + PRPP + Quinolinate -> CO2 + PPi + Nicotinate ribonucleotide  (cytosol)
   Genes: RRADSPS_RS00455

6. ATP:nicotinamide-nucleotide adenylyltransferase, EC 2.7.7.1, 2.7.7.18
   ATP + Nicotinate ribonucleotide <-> PPi + Deamido-NAD  (cytosol)
   Genes: RRADSPS_RS07685

7. Deamido-NAD+:L-glutamine amido-ligase (AMP-forming), EC 6.3.5.1
   H2O + ATP + L-Glutamine + Deamido-NAD -> NAD + PPi + AMP + L-Glutamate + 2 H+  (cytosol)
   Genes: RRADSPS_RS12170

8. deamido-NAD+:ammonia ligase (AMP-forming), EC 6.3.1.5, 6.3.5.1
   ATP + NH3 + Deamido-NAD -> NAD + PPi + AMP + 2 H+  (cytosol)
   Genes: RRADSPS_RS12170

9. NADPH:NAD+ oxidoreductase (B-specific), EC 1.6.1.1, 1.6.1.2, 1.6.1.3
   NAD + NADPH <-> NADH + NADP  (cytosol)
   Genes: (RRADSPS_RS01495 and RRADSPS_RS01500) or RRADSPS_RS01490

10. ATP:NAD+ 2'-phosphotransferase, EC 2.7.1.23
   ATP + NAD <-> NADP + ADP + H+  (cytosol)
   Genes: RRADSPS_RS07325

11. L-aspartate:oxygen oxidoreductase, EC 1.4.3.16
   O2 + L-Aspartate -> H2O2 + H+ + Iminoaspartate  (cytosol)
   Genes: RRADSPS_RS00460

12. glycerone phosphate:iminosuccinate alkyltransferase (cyclizing), EC 2.5.1.72
   Glycerone-phosphate + Iminoaspartate -> 2 H2O + Phosphate + Quinolinate  (cytosol)
   Genes: RRADSPS_RS00450

Genes: RRADSPS_RS00450, RRADSPS_RS12170, RRADSPS_RS00455, RRADSPS_RS13085, RRADSPS_RS07685, RRADSPS_RS11335, RRADSPS_RS01495, RRADSPS_RS01500, RRADSPS_RS01490, RRADSPS_RS06215, RRADSPS_RS07325, RRADSPS_RS00460